A KEGG organism pathway
Organism: Geobacillus sp. LC300 (Prokaryotes > Bacteria > Bacilli > Geobacillus)
Projected from a reference pathway through KEGG orthologs, so not all of it need apply to this organism.
Only part of this genome's gene assignments is listed here.

## Reaction sequence 1 (genes listed for only part of it)
(1) D-Glyceraldehyde 3-phosphate + Pyruvate <=> 1-Deoxy-D-xylulose 5-phosphate. Pyruvate + D-Glyceraldehyde 3-phosphate <=> 1-Deoxy-D-xylulose 5-phosphate + CO2 (R05636, EC 2.2.1.7). Catalysed by 1-deoxy-D-xylulose-5-phosphate synthase: IB49_03750.
(2) 1-Deoxy-D-xylulose 5-phosphate => 2-C-Methyl-D-erythritol 4-phosphate. 2-C-Methyl-D-erythritol 4-phosphate + NADP+ <=> 1-Deoxy-D-xylulose 5-phosphate + NADPH + H+ (R05688, EC 1.1.1.267). Catalysed by 1-deoxy-D-xylulose-5-phosphate reductoisomerase: IB49_16505.
(3) 2-C-Methyl-D-erythritol 4-phosphate => 4-(Cytidine 5'-diphospho)-2-C-methyl-D-erythritol. 2-C-Methyl-D-erythritol 4-phosphate + CTP <=> 4-(Cytidine 5'-diphospho)-2-C-methyl-D-erythritol + Diphosphate (R05633, EC 2.7.7.60). Catalysed by 2-C-methyl-D-erythritol 4-phosphate cytidylyltransferase: IB49_10690.
(4) 4-(Cytidine 5'-diphospho)-2-C-methyl-D-erythritol => 2-Phospho-4-(cytidine 5'-diphospho)-2-C-methyl-D-erythritol. 4-(Cytidine 5'-diphospho)-2-C-methyl-D-erythritol + ATP <=> 2-Phospho-4-(cytidine 5'-diphospho)-2-C-methyl-D-erythritol + ADP (R05634, EC 2.7.1.148). Catalysed by 4-diphosphocytidyl-2-C-methyl-D-erythritol kinase: ipk (IB49_10395).
(5) 2-Phospho-4-(cytidine 5'-diphospho)-2-C-methyl-D-erythritol => 2-C-Methyl-D-erythritol 2,4-cyclodiphosphate. 2-Phospho-4-(cytidine 5'-diphospho)-2-C-methyl-D-erythritol <=> 2-C-Methyl-D-erythritol 2,4-cyclodiphosphate + CMP (R05637, EC 4.6.1.12). Catalysed by 2-C-methyl-D-erythritol 2,4-cyclodiphosphate synthase: IB49_10695.
(6) 2-C-Methyl-D-erythritol 2,4-cyclodiphosphate => 1-Hydroxy-2-methyl-2-butenyl 4-diphosphate. 2-C-Methyl-D-erythritol 2,4-cyclodiphosphate + 2 Reduced ferredoxin <=> 1-Hydroxy-2-methyl-2-butenyl 4-diphosphate + H2O + 2 Oxidized ferredoxin (R08689, EC 1.17.7.1). Catalysed by (E)-4-hydroxy-3-methylbut-2-enyl-diphosphate synthase: IB49_04125. Alternatively: 1-Hydroxy-2-methyl-2-butenyl 4-diphosphate + H2O + Oxidized flavodoxin <=> 2-C-Methyl-D-erythritol 2,4-cyclodiphosphate + Reduced flavodoxin (R10859, EC 1.17.7.3). Catalysed by (E)-4-hydroxy-3-methylbut-2-enyl-diphosphate synthase: IB49_04125.
(7) 1-Hydroxy-2-methyl-2-butenyl 4-diphosphate => Isopentenyl diphosphate. 1-Hydroxy-2-methyl-2-butenyl 4-diphosphate + 2 Reduced ferredoxin + 2 H+ <=> Isopentenyl diphosphate + 2 Oxidized ferredoxin + H2O (R05884, EC 1.17.7.4). Catalysed by 4-hydroxy-3-methylbut-2-en-1-yl diphosphate reductase: IB49_04180.
(8) Isopentenyl diphosphate <=> Dimethylallyl diphosphate. Reaction R01123.

## Reaction sequence 2
(1) Dimethylallyl diphosphate + Isopentenyl diphosphate => Geranyl diphosphate. Dimethylallyl diphosphate + Isopentenyl diphosphate <=> Diphosphate + Geranyl diphosphate (R01658, EC 2.5.1.1). Catalysed by geranylgeranyl diphosphate synthase, type II: IB49_03760.
(2) Geranyl diphosphate + Isopentenyl diphosphate => trans,trans-Farnesyl diphosphate. Geranyl diphosphate + Isopentenyl diphosphate <=> Diphosphate + trans,trans-Farnesyl diphosphate (R02003, EC 2.5.1.10). Catalysed by geranylgeranyl diphosphate synthase, type II: IB49_03760.
(3) trans,trans-Farnesyl diphosphate + Isopentenyl diphosphate => Geranylgeranyl diphosphate. trans,trans-Farnesyl diphosphate + Isopentenyl diphosphate <=> Diphosphate + Geranylgeranyl diphosphate (R02061, EC 2.5.1.29). Catalysed by geranylgeranyl diphosphate synthase, type II: IB49_03760.

## Further reactions
Acetyl-CoA <=> Acetoacetyl-CoA. 2 Acetyl-CoA <=> CoA + Acetoacetyl-CoA (R00238, EC 2.3.1.9). Catalysed by acetyl-CoA C-acetyltransferase: IB49_00260, IB49_01860, IB49_09535.
1-Hydroxy-2-methyl-2-butenyl 4-diphosphate => Dimethylallyl diphosphate. Dimethylallyl diphosphate + 2 Oxidized ferredoxin + H2O <=> 1-Hydroxy-2-methyl-2-butenyl 4-diphosphate + 2 Reduced ferredoxin + 2 H+ (R08210, EC 1.17.7.4). Catalysed by 4-hydroxy-3-methylbut-2-en-1-yl diphosphate reductase: IB49_04180.
trans,trans-Farnesyl diphosphate => di-trans,poly-cis-Undecaprenyl diphosphate. trans,trans-Farnesyl diphosphate + 8 Isopentenyl diphosphate <=> di-trans,poly-cis-Undecaprenyl diphosphate + 8 Diphosphate (R06447, EC 2.5.1.31). Catalysed by undecaprenyl diphosphate synthase: IB49_16495.
trans,trans-Farnesyl diphosphate => all-trans-Heptaprenyl diphosphate. trans,trans-Farnesyl diphosphate + 4 Isopentenyl diphosphate <=> all-trans-Heptaprenyl diphosphate + 4 Diphosphate (R09247, EC 2.5.1.30). Catalysed by heptaprenyl diphosphate synthase component 1: IB49_02835; heptaprenyl diphosphate synthase component 2: IB49_02825.

This pathway is Terpenoid backbone biosynthesis - Geobacillus sp. LC300.
KEGG pathway gel00900
Class: Metabolism > Metabolism of terpenoids and polyketides
